One subsystem of Enterobacter_aerogenes (ChildrenGutMicrobialGEMs), a genome-scale metabolic model of Klebsiella aerogenes: 3 reactions and 5 genes.

1. 6-Carboxyhexanoyl-CoA:L-alanine C-carboxyhexanoyltransferase, EC 2.3.1.47
   H+ + L-Alanine + Pimeloyl-CoA => CoA + CO2 + 8-Amino-7-oxononanoate  (cytosol)
   Genes: kb|g.55.peg.2555
   KEGG R03210

2. S-Adenosyl-L-methionine:8-amino-7-oxononanoate aminotransferase, EC 2.6.1.62
   S-Adenosyl-L-methionine + 8-Amino-7-oxononanoate <=> 7-8-Diaminononanoate + S-Adenosyl-4-methylthio-2-oxobutanoate  (cytosol)
   Genes: kb|g.55.peg.4668 or kb|g.55.peg.2203
   KEGG R03231

3. 7,8-Diaminononanoate:carbon-dioxide cyclo-ligase, EC 6.3.3.3
   ATP + CO2 + 7-8-Diaminononanoate => 3 H+ + ADP + Phosphate + Dethiobiotin  (cytosol)
   Genes: kb|g.55.peg.2213 or kb|g.55.peg.2363
   KEGG R03182

Genes: kb|g.55.peg.2555, kb|g.55.peg.2213, kb|g.55.peg.2363, kb|g.55.peg.4668, kb|g.55.peg.2203

Subsystem: Biotin metabolism